PHOSPHATIDYLINOSITOL PHOSPHATE METABOLISM in an organism or community that the file does not name
Subsystem of reduced_model_CF_ZeLa_P6_Bio144 (LewisLabUCSD/iCHO3K), a genome-scale metabolic model of an organism or community that the file does not name. It holds 24 reactions and 27 genes.

1. H2 phosphoethanolaminyl transferase, endoplasmic reticulum
   phosphatidylethanolamine + mannosyl-glucosaminyl-acylphosphatidylinositiol (h2) => Diacylglycerol + phosphoethanolaminyl-mannosyl-glucosylaminyl-acylphosphatidylinositol (h5)  (endoplasmic reticulum)
   Genes: Pign

2. H4 phosphoethanolaminyl transferase, endoplasmic reticulum
   phosphatidylethanolamine + trimannosyl-glucosaminyl-acylphosphatidylinositol (h4) => Diacylglycerol + phosphoethanolaminyl-trimannosyl-glucosaminyl-acylphosphatidylinositol (h6)  (endoplasmic reticulum)
   Genes: Pigo and Pigf

3. H6' phosphoethanolaminyl transferase, endoplasmic reticulum
   phosphatidylethanolamine + phosphoethanolaminyl-trimannosyl-glucosaminyl-acylphosphatidylinositol (h6) => Diacylglycerol + (phosphoethanolaminyl-mannosyl),(phosphoethanolaminyl)-dimannosyl-glucosaminyl-acylphosphatidylinositol (h7)  (endoplasmic reticulum)
   Genes: Pigf

4. H7' phosphoethanolaminyl transferase, endoplasmic reticulum
   phosphatidylethanolamine + (phosphoethanolaminyl-mannosyl),(phosphoethanolaminyl)-dimannosyl-glucosaminyl-acylphosphatidylinositol (h7) => Diacylglycerol + {[pe-man-],[pe-]man},{pe-}man-glcn-acylpi  (endoplasmic reticulum)
   Genes: Pign

5. H8 transamidase, endoplasmic reticulum
   {[pe-man-],[pe-]man},{pe-}man-glcn-acylpi + glycophosphatidylinositol (gpi)-anchored protein precursor => {[(prot-pe-man),(pe)-man],[pe]}-man-glcn-acylpi + glycophosphatidylinositol (gpi) signal sequence (c-terminal peptide)  (endoplasmic reticulum)
   Genes: Pigu and Gpaa1 and Pigk and Pigs and Pigt

6. glycophosphatidylinositol (GPI) deacylase, endoplasmic reticulum
   h2o + {[(prot-pe-man),(pe)-man],[pe]}-man-glcn-acylpi => H+ + hexadecanoate (n-c16:0) + deacylated-glycophosphatidylinositol (gpi)-anchored protein  (endoplasmic reticulum)
   Genes: Pgap1

7. H6 phosphoethanolaminyl transferase, endoplasmic reticulum
   phosphatidylethanolamine + (dimannosyl),(phosphoethanolaminyl)-mannosyl-glucosylaminyl-acylphosphatidylinositol (h6) => Diacylglycerol + (phosphoethanolaminyl-dimannosyl),(phosphoethanolaminyl)-mannosyl-glucosaminyl-acylphosphatidylinositol (h7)  (endoplasmic reticulum)
   Genes: Pigo and Pigf

8. H7' transamidase, endoplasmic reticulum
   (phosphoethanolaminyl-dimannosyl),(phosphoethanolaminyl)-mannosyl-glucosaminyl-acylphosphatidylinositol (h7) + glycophosphatidylinositol (gpi)-anchored protein precursor => (phosphoethanolaminyl-dimannosyl),(phosphoethanolaminyl)-mannosyl-glucosaminyl-acylphosphatidylinositol + glycophosphatidylinositol (gpi) signal sequence (c-terminal peptide)  (endoplasmic reticulum)
   Genes: Pigu and Gpaa1 and Pigk and Pigs and Pigt

9. glycophosphatidylinositol (GPI) deacylase, endoplasmic reticulum
   h2o + (phosphoethanolaminyl-dimannosyl),(phosphoethanolaminyl)-mannosyl-glucosaminyl-acylphosphatidylinositol => H+ + hexadecanoate (n-c16:0) + deacylated-(phosphoethanolaminyl-dimannosyl),(phosphoethanolaminyl)-mannosyl-glucosaminyl-acylphosphatidylinositol  (endoplasmic reticulum)
   Genes: Pgap1

10. H7 phosphoethanolaminyl transferase, endoplasmic reticulum
   phosphatidylethanolamine + (phosphoethanolaminyl-dimannosyl),(phosphoethanolaminyl)-mannosyl-glucosaminyl-acylphosphatidylinositol (h7) => Diacylglycerol + {[pe-man-],[pe-]man},{pe-}man-glcn-acylpi  (endoplasmic reticulum)
   Genes: Pigf and Pigg

11. M4B transamidase, endoplasmic reticulum
   ({[(mannosyl),(phosphoethanolaminyl)]-dimannosyl},{phosphoethanolaminyl})-mannosyl-glucosaminyl-acylphosphatidylinositol (m4b) + glycophosphatidylinositol (gpi)-anchored protein precursor => glycophosphatidylinositol (gpi) signal sequence (c-terminal peptide) + ({[(mannosyl),(phosphoethanolaminyl)]-dimannosyl},{phosphoethanolaminyl})-mannosyl-glucosaminyl-acylphosphatidylinositol-protein (m4b)  (endoplasmic reticulum)
   Genes: Pigu and Gpaa1 and Pigk and Pigs and Pigt

12. phosphatidylinositol-3,5-bisphosphate 3-phosphatase
   h2o + 1-phosphatidyl-1d-myo-inositol 3,5-bisphosphate(5-) => phosphate + 1-phosphatidyl-1d-myo-inositol 5-phosphate(3-)  (cytosol)
   Genes: Mtmr3

13. phosphatidylinositol-3-phosphate 3-phosphatase
   h2o + 1-phosphatidyl-1d-myo-inositol 3-phosphate(3-) => phosphate + 1-phosphatidyl-1d-myo-inositol(1-)  (cytosol)
   Genes: Mtmr3

14. RE1441, EC 2.7.1.150
   atp c10h12n5o13p3 + 1-phosphatidyl-1d-myo-inositol(1-) => H+ + adp c10h12n5o10p2 + 1-phosphatidyl-1d-myo-inositol 5-phosphate(3-)  (endoplasmic reticulum)
   Genes: Pip4k2a or Pip4k2b or Pip4k2c

15. RE2972, EC 2.7.1.149
   atp c10h12n5o13p3 + 1-phosphatidyl-1d-myo-inositol 5-phosphate(3-) <=> H+ + adp c10h12n5o10p2 + phosphatidylinositol 4,5-bisphosphate  (endoplasmic reticulum)
   Genes: Pip4k2a or Pip4k2b or Pip4k2c

16. RE2973
   atp c10h12n5o13p3 + 1-phosphatidyl-1d-myo-inositol 5-phosphate(3-) <=> H+ + adp c10h12n5o10p2 + 1-phosphatidyl-1d-myo-inositol 3,5-bisphosphate(5-)  (nucleus)
   Genes: Pik3c2a or Pik3c2b or Pik3c2g

17. RE2974, EC 2.7.1.150
   atp c10h12n5o13p3 + 1-phosphatidyl-1d-myo-inositol 3-phosphate(3-) <=> H+ + adp c10h12n5o10p2 + 1-phosphatidyl-1d-myo-inositol 3,5-bisphosphate(5-)  (nucleus)

18. RE3273
   h2o + 1-phosphatidyl-1d-myo-inositol(1-) <=> H+ + phosphatidate(2-) + myo-inositol  (endoplasmic reticulum)
   Genes: Pld1 or Pld2

19. 1-Phosphatidylinositol-4-Phosphate 5-Kinase, EC 2.7.1.150
   atp c10h12n5o13p3 + 1-phosphatidyl-1d-myo-inositol(1-) => H+ + adp c10h12n5o10p2 + 1-phosphatidyl-1d-myo-inositol 5-phosphate(3-)  (Golgi apparatus)
   Genes: LOC100750926 or Pip5k1a or Pip5kl1 or Pip5k1c

20. RE2972, EC 2.7.1.149
   atp c10h12n5o13p3 + 1-phosphatidyl-1d-myo-inositol 5-phosphate(3-) <=> H+ + phosphatidylinositol 4,5-bisphosphate + adp c10h12n5o10p2  (Golgi apparatus)
   Genes: Pi4ka or Pi4kb

21. RE1447, EC 3.1.3.66, 3.1.3.78
   h2o + phosphatidylinositol 4,5-bisphosphate <=> phosphate + 1-phosphatidyl-1d-myo-inositol 5-phosphate(3-)  (mitochondrion)
   Genes: Oxsm

22. RE2972, EC 2.7.1.149
   atp c10h12n5o13p3 + 1-phosphatidyl-1d-myo-inositol 5-phosphate(3-) => H+ + adp c10h12n5o10p2 + phosphatidylinositol 4,5-bisphosphate  (mitochondrion)
   Genes: Pi4ka or Pi4kb

23. RE1957
   atp c10h12n5o13p3 + 1-phosphatidyl-1d-myo-inositol 3,5-bisphosphate(5-) => H+ + adp c10h12n5o10p2 + 1-phosphatidyl-1d-myo-inositol 3,4,5-trisphosphate(7-)  (endoplasmic reticulum)
   Genes: Pip4k2a or Pip4k2b or Pip4k2c

24. RE3268
   h2o + 1-phosphatidyl-1d-myo-inositol 3,4,5-trisphosphate(7-) <=> phosphate + 1-phosphatidyl-1d-myo-inositol 3,5-bisphosphate(5-)  (endoplasmic reticulum)
   Genes: LOC100753123